One subsystem of 717960.3 (emmamglass/PATHGENN), a genome-scale metabolic model of Faecalitalea cylindroides T2-87: 7 reactions and 6 genes.
The model file names no subsystems; reactions are grouped by the subsystem or pathway that their identifiers have in BiGG, VMH, KEGG or MetaCyc, so a group may be only a fragment of its pathway.
Gene identifiers with a prefix, such as euc:EC1_16320, appear to be sequence matches in KEGG and can belong to other species.

- 5'-Deoxy-5-fluorocytidine + H2O + H+ <=> Doxifluridine + NH3 in the cytosol. 5'-deoxy-5-fluorocytidine aminohydrolase (EC 3.5.4.5), encoded by euc:EC1_16320.
- 6-Methylmercaptopurine + PRPP <=> 6-Methylthioinosine-5'-monophosphate + PPi + H+ in the cytosol. 6-Methylthiopurine 5'-Monophosphate Ribonucleotide:Diphosphate Phospho-D-Ribosyltransferase (EC 2.4.2.8), encoded by euc:EC1_00620.
- Mercaptopurine + PRPP <=> 6-Thioinosine 5'-monophosphate + PPi + H+ in the cytosol. 6-Thioinosine 5'-Monophosphate:Diphosphate Phospho-D-Ribosyltransferase (EC 2.4.2.8), encoded by euc:EC1_00620.
- H2O + NAD + 6-Thioinosine 5'-monophosphate <=> 6-Thioxanthine 5'-monophosphate + NADH + H+ in the cytosol. 6-thioinosine 5'-monophosphate:NAD+ oxidoreductase (EC 1.1.1.205), encoded by ruf:TH63_01540 or euc:EC1_14460.
- 6-Thioxanthine 5'-monophosphate + H2O + ATP + L-Glutamine <=> 6-Thioguanosine monophosphate + PPi + AMP + L-Glutamate + 3 H+ in the cytosol. 6-Thioxanthine 5'-Monophosphate:L-Glutamine Amido-Ligase (Amp-Forming) (EC 6.3.5.2), encoded by euc:EC1_21030.
- Thioguanine + PRPP <=> PPi + H+ + 6-Thioguanosine monophosphate in the cytosol. 6-Thioguanosine Monophosphate:Diphosphate Phospho-D-Ribosyltransferase (EC 2.4.2.8), encoded by euc:EC1_00620.
- 5-Fluorouridine + ATP <=> 5-Fluorouridine monophosphate + ADP + H+ in the cytosol. ATP:5-fluorouridine 5'-phosphotransferase (EC 2.7.1.48), encoded by euc:EC1_04210.

Subsystem: Drug metabolism - other enzymes